filtered-Reactions.tbl (DriesClose/Validation-PaRMMoSaHN): glyoxylate assimilation
Organism: an organism or community that the file does not name
3 reactions and 2 genes.

1. Acetyl-CoA carbon-dioxide ligase, EC 2.1.3.15
   Acetyl-CoA + carboxybiotin -> Malonyl-CoA + BIOT  (cytosol)
   Genes: BPNJPA_01085

2. biotin-carboxyl-carrier-protein:carbon-dioxide ligase (ADP-forming), EC 6.3.4.14
   ATP + H2CO3 + Holo-[carboxylase] -> H+ + ADP + Phosphate + Carboxybiotin-carboxyl-carrier protein  (cytosol)
   Genes: BPNJPA_01090

3. Acetyl-CoA:carbon-dioxide ligase (ADP-forming), EC 2.1.3.15
   Acetyl-CoA + Carboxybiotin-carboxyl-carrier protein -> Malonyl-CoA + Holo-[carboxylase]  (cytosol)
   Genes: BPNJPA_01085